Pathway: Nucleotide metabolism - Candidatus Bandiella numerosa
KEGG pathway bnu01232
Organism: Candidatus Bandiella numerosa (Prokaryotes > Bacteria > Alphaproteobacteria > Bandiella)
Derived from the reference map by orthology, which does not show that the pathway is active here.
Class: Pathway map

Deoxyribonucleotide biosynthesis, ADP/GDP/CDP/UDP => dATP/dGTP/dCTP/dUTP (module M00053, complete in this genome)
Step 1: ADP => dADP. dADP + Thioredoxin disulfide + H2O <=> Thioredoxin + ADP (R02017, EC 1.17.4.1). Catalysed by ribonucleoside-diphosphate reductase alpha chain: N3Z17_02540; ribonucleoside-diphosphate reductase beta chain: N3Z17_03285.
Step 2: dADP <=> dATP. ATP + dADP <=> ADP + dATP (R01137, EC 2.7.4.6). Catalysed by nucleoside-diphosphate kinase: ndk (N3Z17_01685).
Step 3: New starting compound: GDP => dGDP. dGDP + Thioredoxin disulfide + H2O <=> GDP + Thioredoxin (R02019, EC 1.17.4.1). Catalysed by ribonucleoside-diphosphate reductase alpha chain: N3Z17_02540; ribonucleoside-diphosphate reductase beta chain: N3Z17_03285.
Step 4: dGDP <=> dGTP. ATP + dGDP <=> ADP + dGTP (R01857, EC 2.7.4.6). Catalysed by nucleoside-diphosphate kinase: ndk.
Step 5: New starting compound: CDP => dCDP. dCDP + Thioredoxin disulfide + H2O <=> Thioredoxin + CDP (R02024, EC 1.17.4.1). Catalysed by ribonucleoside-diphosphate reductase alpha chain: N3Z17_02540; ribonucleoside-diphosphate reductase beta chain: N3Z17_03285.
Step 6: dCDP <=> dCTP. ATP + dCDP <=> ADP + dCTP (R02326, EC 2.7.4.6). Catalysed by nucleoside-diphosphate kinase: ndk.
Step 7: New starting compound: UDP <=> dUDP. dUDP + Thioredoxin disulfide + H2O <=> Thioredoxin + UDP (R02018, EC 1.17.4.1). Catalysed by ribonucleoside-diphosphate reductase alpha chain: N3Z17_02540; ribonucleoside-diphosphate reductase beta chain: N3Z17_03285.
Step 8: dUDP <=> dUTP. ATP + dUDP <=> ADP + dUTP (R02331, EC 2.7.4.6). Catalysed by nucleoside-diphosphate kinase: ndk.

Pyrimidine deoxyribonucleotide biosynthesis, UDP => dTTP (module M00938, complete in this genome)
Step 1: UDP <=> dUDP. Reaction R02018 (N3Z17_02540, N3Z17_03285), as in step 7 of module M00053.
Step 2: dUDP <=> dUTP. Reaction R02331 (ndk), as in step 8 of module M00053.
Step 3: dUTP => dUMP. dUTP + H2O <=> dUMP + Diphosphate (R02100, EC 3.6.1.23). Catalysed by dUTP diphosphatase: dut (N3Z17_02500).
Step 4: dUMP => dTMP. 5,10-Methylenetetrahydrofolate + dUMP + NADPH + H+ <=> Tetrahydrofolate + dTMP + NADP+ (R06613, EC 2.1.1.148). Catalysed by thymidylate synthase (FAD): thyX (N3Z17_02620).
Step 5: dTMP => dTDP. ATP + dTMP <=> ADP + dTDP (R02094, EC 2.7.4.9). Catalysed by dTMP kinase: tmk (N3Z17_03315).
Step 6: dTDP <=> dTTP. ATP + dTDP <=> ADP + dTTP (R02093, EC 2.7.4.6). Catalysed by nucleoside-diphosphate kinase: ndk.

Guanine ribonucleotide biosynthesis, IMP => GDP,GTP (module M00050, complete in this genome)
Step 1: IMP => Xanthosine 5'-phosphate. IMP + NAD+ + H2O <=> Xanthosine 5'-phosphate + NADH + H+ (R01130, EC 1.1.1.205). Catalysed by IMP dehydrogenase: N3Z17_06530.
Step 2: Xanthosine 5'-phosphate => GMP. ATP + Xanthosine 5'-phosphate + Ammonia <=> AMP + Diphosphate + GMP (R01230, EC 6.3.5.2). Catalysed by GMP synthase (glutamine-hydrolysing): guaA (N3Z17_06535). Alternatively: ATP + Xanthosine 5'-phosphate + L-Glutamine + H2O <=> AMP + Diphosphate + GMP + L-Glutamate (R01231, EC 6.3.5.2). Catalysed by GMP synthase (glutamine-hydrolysing): guaA.
Step 3: GMP <=> GDP. ATP + GMP <=> ADP + GDP (R00332, EC 2.7.4.8). Catalysed by guanylate kinase: gmk (N3Z17_00315).
Step 4: GDP <=> GTP. ATP + GDP <=> ADP + GTP (R00330, EC 2.7.4.6). Catalysed by nucleoside-diphosphate kinase: ndk.

Pyrimidine ribonucleotide biosynthesis, UMP => UDP/UTP,CDP/CTP (module M00052, complete in this genome)
Step 1: UMP <=> UDP. ATP + UMP <=> ADP + UDP (R00158, EC 2.7.4.22). Catalysed by uridylate kinase: pyrH (N3Z17_01740).
Step 2: UDP <=> UTP. ATP + UDP <=> ADP + UTP (R00156, EC 2.7.4.6). Catalysed by nucleoside-diphosphate kinase: ndk.
Step 3: UTP => CTP. ATP + UTP + Ammonia <=> ADP + Orthophosphate + CTP (R00571, EC 6.3.4.2). Catalysed by CTP synthase: N3Z17_06335. Alternatively: ATP + UTP + L-Glutamine + H2O <=> ADP + Orthophosphate + CTP + L-Glutamate (R00573, EC 6.3.4.2). Catalysed by CTP synthase: N3Z17_06335.
Step 4: CTP <=> CDP. ATP + CDP <=> ADP + CTP (R00570, EC 2.7.4.6). Catalysed by nucleoside-diphosphate kinase: ndk.

Adenine ribonucleotide biosynthesis, IMP => ADP,ATP (module M00049, partly present)
Step 1: IMP => N6-(1,2-Dicarboxyethyl)-AMP. Reaction R01135. No gene is listed for this step.
Step 2: N6-(1,2-Dicarboxyethyl)-AMP => AMP. Reaction R01083. No gene is listed for this step.
Step 3: AMP <=> ADP. ATP + AMP <=> 2 ADP (R00127, EC 2.7.4.3). Catalysed by adenylate kinase: N3Z17_02160.
Step 4: ADP <=> ATP. ATP + NDP <=> ADP + Nucleoside triphosphate (R00331, EC 2.7.4.6). Catalysed by nucleoside-diphosphate kinase: ndk.

Further reactions
* Adenosine => Inosine. Adenosine + H2O <=> Inosine + Ammonia (R01560, EC 3.5.4.4). Catalysed by purine-nucleoside/S-methyl-5'-thioadenosine phosphorylase / adenosine deaminase: pgeF (N3Z17_06775).
* Inosine <=> Hypoxanthine. Inosine + Orthophosphate <=> Hypoxanthine + alpha-D-Ribose 1-phosphate (R01863, EC 2.4.2.1). Catalysed by purine-nucleoside/S-methyl-5'-thioadenosine phosphorylase / adenosine deaminase: pgeF.
* Guanosine <=> Guanine. Guanosine + Orthophosphate <=> Guanine + alpha-D-Ribose 1-phosphate (R02147, EC 2.4.2.1). Catalysed by purine-nucleoside/S-methyl-5'-thioadenosine phosphorylase / adenosine deaminase: pgeF.
* dGTP => Deoxyguanosine. dGTP + H2O <=> Deoxyguanosine + Triphosphate (R01856, EC 3.1.5.1). Catalysed by dGTPase: dgt (N3Z17_05675).
* dGMP <=> dGDP. ATP + dGMP <=> ADP + dGDP (R02090, EC 2.7.4.8). Catalysed by guanylate kinase: gmk.
* Uridine => UMP. ATP + Uridine <=> ADP + UMP (R00964, EC 2.7.1.48). Catalysed by uridine kinase: udk (N3Z17_03290).
* Uridine => UMP. GTP + Uridine <=> GDP + UMP (R00968, EC 2.7.1.48). Catalysed by uridine kinase: udk.
* Cytidine => CMP. ATP + Cytidine <=> ADP + CMP (R00513, EC 2.7.1.48). Catalysed by uridine kinase: udk.
* CMP <=> CDP. ATP + CMP <=> ADP + CDP (R00512, EC 2.7.4.25). Catalysed by CMP/dCMP kinase: cmk (N3Z17_03810).
* Cytidine => CMP. GTP + Cytidine <=> GDP + CMP (R00517, EC 2.7.1.48). Catalysed by uridine kinase: udk.
* dCMP => dUMP. dCMP + H2O <=> dUMP + Ammonia (R01663, EC 3.5.4.12). Catalysed by dCMP deaminase: N3Z17_05975.
* dUMP => dUDP. ATP + dUMP <=> ADP + dUDP (R02098, EC 2.7.4.9). Catalysed by dTMP kinase: tmk.
* dCMP <=> dCDP. ATP + dCMP <=> ADP + dCDP (R01665, EC 2.7.4.25). Catalysed by CMP/dCMP kinase: cmk.
* dTTP => dTMP. dTTP + H2O <=> dTMP + Diphosphate (R11323, EC 3.6.1.-). Catalysed by nucleoside triphosphate pyrophosphatase: N3Z17_06635.
* Adenosine <=> Adenine. Adenosine + Orthophosphate <=> Adenine + alpha-D-Ribose 1-phosphate (R01561, EC 2.4.2.1). Catalysed by purine-nucleoside/S-methyl-5'-thioadenosine phosphorylase / adenosine deaminase: pgeF.
* UTP => UMP. UTP + H2O <=> UMP + Diphosphate (R00662, EC 3.6.1.-). Catalysed by nucleoside triphosphate pyrophosphatase: N3Z17_06635.
* CTP => CMP. CTP + H2O <=> CMP + Diphosphate (R00515, EC 3.6.1.-). Catalysed by nucleoside triphosphate pyrophosphatase: N3Z17_06635.
* XTP => Xanthosine 5'-phosphate. XTP + H2O <=> Xanthosine 5'-phosphate + Diphosphate (R02720, EC 3.6.1.66). Catalysed by XTP/dITP diphosphohydrolase: rdgB (N3Z17_03215).
* dIDP <=> dITP. ATP + dIDP <=> ADP + dITP (R03530, EC 2.7.4.6). Catalysed by nucleoside-diphosphate kinase: ndk.
* dITP => 2'-Deoxyinosine 5'-phosphate. dITP + H2O <=> 2'-Deoxyinosine 5'-phosphate + Diphosphate (R03531, EC 3.6.1.66). Catalysed by XTP/dITP diphosphohydrolase: rdgB.
* IDP <=> ITP. ATP + IDP <=> ADP + ITP (R00722, EC 2.7.4.6). Catalysed by nucleoside-diphosphate kinase: ndk.
* dAMP <=> dADP. ATP + dAMP <=> ADP + dADP (R01547, EC 2.7.4.3). Catalysed by adenylate kinase: N3Z17_02160.

Modules complete in this genome
* Guanine ribonucleotide biosynthesis, IMP => GDP,GTP (M00050)
* Pyrimidine ribonucleotide biosynthesis, UMP => UDP/UTP,CDP/CTP (M00052)
* Deoxyribonucleotide biosynthesis, ADP/GDP/CDP/UDP => dATP/dGTP/dCTP/dUTP (M00053)
* Pyrimidine deoxyribonucleotide biosynthesis, UDP => dTTP (M00938)
